m-cresol degradation in an organism or community that the file does not name
Subsystem of MGYG000314960.gff (ParkinsonLab/ChickenGIT_modeling), a genome-scale metabolic model of an organism or community that the file does not name. It holds 3 reactions.

1. p-Methylbenzaldehyde:NADP+ oxidoreductase, EC 1.2.1.28
   H2O + NADP + p-Tolualdehyde <=> 2 H+ + NADPH + Toluate  (cytosol)
   KEGG R05289; MetaNetX MNXR109459

2. rxn03934, EC 1.2.1.28
   H2O + NADP + o-Tolualdehyde <=> 2 H+ + NADPH + o-Toluate  (cytosol)
   KEGG R05663; MetaNetX MNXR109745

3. rxn03935, EC 1.2.1.28
   H2O + NADP + m-Tolualdehyde <=> 2 H+ + NADPH + m-toluate  (cytosol)
   KEGG R05664; MetaNetX MNXR109746